# De Novo Triacylglycerol Biosynthesis TG(a-21:0/i-19:0/i-21:0) (SMP0038616, PW039520)

Organism: Homo sapiens
Category: Metabolic

## Description
A triglyceride (TG, triacylglycerol, TAG, or triacylglyceride) is an ester derived from glycerol and three fatty acids. Triglycerides are the main constituents of body fat in humans and other animals, as well as vegetable fat. They are also present in the blood to enable the bidirectional transference of adipose fat and blood glucose from the liver, and are a major component of human skin oils. (Wikipedia) De novo biosynthesis of triglycerides is also known as the phosphatidic acid pathway, and it is mainly associated with the liver and adipose tissue. All membrane-localized enzymes are coloured dark green in the image. First, dihydroxyacetone phosphate (or glycerone phosphate) from glycolysis is used by the cytosolic enzyme glycerol-3-phosphate dehydrogenase [NAD(+)] to synthesize sn-glycerol 3-phosphate. Second, the mitochondrial outer membrane enzyme glycerol-3-phosphate acyltransferase esterifies an acyl-group to the sn-1 position of sn-glycerol 3-phosphate to form 1-acyl-sn-glycerol 3-phosphate (lysophosphatidic acid or LPA). The next three steps are localized to the endoplasmic reticulum membrane. The enzyme 1-acyl-sn-glycerol-3-phosphate acyltransferase converts LPA into phosphatidic acid (1,2-diacyl-sn-glycerol 3-phosphate) by esterifying an acyl-group to the sn-2 position of the glycerol backbone. Next, magnesium-dependent phosphatidate phosphatase catalyzes the conversion of phosphatidic acid into diacylglycerol. Last, the enzyme diacylglycerol O-acyltransferase synthesizes triacylglycerol from diacylglycerol and a fatty acyl-CoA.

## Reactions
1. NADH + Dihydroxyacetone phosphate + Hydrogen Ion => NAD + Glycerol 3-phosphate; catalysed by Glycerol-3-phosphate dehydrogenase [NAD(+)], cytoplasmic (GPD1)
2. Anteisoheneicosanoyl-CoA + Glycerol 3-phosphate => Coenzyme A + LPA(a-21:0/0:0); catalysed by Glycerol-3-phosphate acyltransferase 1, mitochondrial (GPAM)
3. Isononadecanoyl-CoA + LPA(a-21:0/0:0) => Coenzyme A + PA(a-21:0/i-19:0); catalysed by 1-acyl-sn-glycerol-3-phosphate acyltransferase alpha (AGPAT1)
4. Water + PA(a-21:0/i-19:0) => DG(a-21:0/i-19:0/0:0) + Phosphate; catalysed by Phosphatidate phosphatase LPIN1 (LPIN1)
5. DG(a-21:0/i-19:0/0:0) + Isoheneicosanoyl-CoA => Coenzyme A + TG(a-21:0/i-19:0/i-21:0); catalysed by Diacylglycerol O-acyltransferase 1 (DGAT1)

## Linked pathways
Glycolysis via Dihydroxyacetone phosphate

## Proteins
Glycerol-3-phosphate acyltransferase 1, mitochondrial (GPAM, Q9HCL2); Glycerol-3-phosphate dehydrogenase [NAD(+)], cytoplasmic (GPD1, P21695); 1-acyl-sn-glycerol-3-phosphate acyltransferase alpha (AGPAT1, Q99943); Diacylglycerol O-acyltransferase 1 (DGAT1, O75907); Phosphatidate phosphatase LPIN1 (LPIN1, Q14693)

## Metabolites
Anteisoheneicosanoyl-CoA; Coenzyme A; DG(a-21:0/i-19:0/0:0); Dihydroxyacetone phosphate; Glycerol 3-phosphate; Hydrogen Ion; Isoheneicosanoyl-CoA; Isononadecanoyl-CoA; LPA(a-21:0/0:0); NAD; NADH; PA(a-21:0/i-19:0); Phosphate; TG(a-21:0/i-19:0/i-21:0); Water

## References
PMID 18238778, PMID 21873652, PMID 16214399, PMID 8944226, PMID 24549054, PMID 7772607, PMID 14702039, PMID 17974005